Cardiolipin Biosynthesis CL(i-15:0/i-15:0/i-18:0/i-19:0) (PW600058)

Organism: Bos taurus
Category: Metabolic
Propagated by homology from PW452060

Summary
Cardiolipin (CL) is an important component of the inner mitochondrial membrane where it constitutes about 20% of the total lipid composition. It is essential for the optimal function of numerous enzymes that are involved in mitochondrial energy metabolism (Wikipedia). Cardiolipin biosynthesis occurs mainly in the mitochondria, but there also exists an alternative synthesis route for CDP-diacylglycerol that takes place in the endoplasmic reticulum. This second route may supplement this pathway. All membrane-localized enzymes are coloured dark green in the image. First, dihydroxyacetone phosphate (or glycerone phosphate) from glycolysis is used by the cytosolic enzyme glycerol-3-phosphate dehydrogenase [NAD(+)] to synthesize sn-glycerol 3-phosphate. Second, the mitochondrial outer membrane enzyme glycerol-3-phosphate acyltransferase esterifies an acyl-group to the sn-1 position of sn-glycerol 3-phosphate to form 1-acyl-sn-glycerol 3-phosphate (lysophosphatidic acid or LPA). Third, the enzyme 1-acyl-sn-glycerol-3-phosphate acyltransferase converts LPA into phosphatidic acid (PA or 1,2-diacyl-sn-glycerol 3-phosphate) by esterifying an acyl-group to the sn-2 position of the glycerol backbone. PA is then transferred to the inner mitochondrial membrane to continue cardiolipin synthesis. Fourth, magnesium-dependent phosphatidate cytidylyltransferase catalyzes the conversion of PA into CDP-diacylglycerol. Fifth, CDP-diacylglycerol--glycerol-3-phosphate 3-phosphatidyltransferase synthesizes phosphatidylglycerophosphate (PGP). Sixth, phosphatidylglycerophosphatase and protein-tyrosine phosphatase dephosphorylates PGP to form phosphatidylglycerol (PG). Last, cardiolipin synthase catalyzes the synthesis of cardiolipin by transferring a phosphatidyl group from a second CDP-diacylglycerol to PG. It requires a divalent metal cation cofactor.

Reactions among these elements
1. Dihydroxyacetone phosphate + NADH => Glycerol 3-phosphate + NAD; catalyst: Glycerol-3-phosphate dehydrogenase [NAD(+)], cytoplasmic (GPD1)
2. Isopentadecanoyl-CoA + Glycerol 3-phosphate => Coenzyme A + LysoPA(i-15:0/0:0); catalyst: Glycerol-3-phosphate acyltransferase

Proteins
Glycerol-3-phosphate dehydrogenase [NAD(+)], cytoplasmic (GPD1, Q5EA88); Glycerol-3-phosphate dehydrogenase [NAD(+)], cytoplasmic (GPD1, Q2HJE6); Phosphatidate cytidylyltransferase 2 (CDS2, A0JNC1); CDP-diacylglycerol--glycerol-3-phosphate 3-phosphatidyltransferase, mitochondrial (PGS1, Q2KJ28); Glycerol-3-phosphate acyltransferase; 1-Acyl-sn-glycerol-3-phosphate acyltransferase epsilon; Phosphatidylglycerophosphatase and protein-tyrosine phosphatase 1; Cardiolipin synthase

Genes in the diagram
GPAM, AGPAT4, PTPMT1, CRLS1

Metabolites
CDP-DG(i-15:0/i-15:0); CDP-DG(i-18:0/i-19:0); Coenzyme A; Cytidine monophosphate; Cytidine triphosphate; Dihydroxyacetone phosphate; Glycerol 3-phosphate; Hydrogen Ion; Isopentadecanoyl-CoA; LysoPA(i-15:0/0:0); NAD; NADH; PA(i-15:0/i-15:0); PG(16:0/16:0); Phosphate; Pyrophosphate; Water